Path2Models BMID000000141394: Glycerolipid metabolism
Organism: Yersinia pestis CO92
9 reactions and 10 genes.
The model assigns no subsystems; reactions are grouped by the KEGG pathway of their KEGG reaction, so a group may be only a fragment of its pathway. Arrows are two-way because the pipeline did not curate directions.

1. ATP:(R)-glycerate 3-phosphotransferase (MNXR2756_i), EC 2.7.1.31
   H(+) + 3-phospho-D-glycerate + ADP <-> D-glycerate + ATP  (intracellular)
   Genes: YPO_RS21015

2. ATP:glycerone phosphotransferase (MNXR1537_i), EC 2.7.1.29
   H(+) + ADP + glycerone phosphate <-> ATP + glycerone  (intracellular)
   Genes: dhaL or YPO_RS17705

3. Digalactosyl-diacylglycerol galactohydrolase (MNXR36039_i), EC 3.2.1.22
   3-[alpha-D-galactosyl-(1->6)-beta-D-galactosyl]-1,2-diacyl-sn-glycerol + H2O <-> D-galactopyranose + 1,2-diacyl-3-beta-D-galactosyl-sn-glycerol  (intracellular)
   Genes: YPO_RS08900

4. acyl-CoA:1-acyl-sn-glycerol-3-phosphate 2-O-acyltransferase (MNXR7806_i), EC 2.3.1.51
   a 1,2-diacylglycerol-3-phosphate + CoA <-> 1-acyl-sn-glycerol 3-phosphate + acyl-CoA  (intracellular)
   Genes: YPO_RS04335

5. acyl-CoA:sn-glycerol-3-phosphate 1-O-acyltransferase (MNXR6027_i), EC 2.3.1.15
   CoA + 1-acyl-sn-glycerol 3-phosphate <-> acyl-CoA + sn-glycerol 3-phosphate(2-)  (intracellular)
   Genes: plsB or plsY or plsX

6. ATP:glycerol 3-phosphotransferase (MNXR2771_i), EC 2.7.1.30
   H(+) + sn-glycerol 3-phosphate(2-) + ADP <-> ATP + alditol  (intracellular)
   Genes: YPO_RS17520

7. sn-glycerol-3-phosphate phosphohydrolase (MNXR2452_i), EC 3.1.3.21
   H2O + sn-glycerol 3-phosphate(2-) <-> alditol + phosphate  (intracellular)
   Genes: YPO_RS17520

8. ATP:1,2-diacylglycerol 3-phosphotransferase (MNXR1417_i), EC 2.7.1.107
   H(+) + a 1,2-diacylglycerol-3-phosphate + ADP <-> ATP + 1,2-diacyl-sn-glycerol  (intracellular)
   Genes: YPO_RS02580

9. 1,2-diacyl-sn-glycerol 3-phosphate phosphohydrolase (MNXR4097_i), EC 3.1.3.4, 3.1.3.81
   1,2-diacyl-sn-glycerol + phosphate <-> a 1,2-diacylglycerol-3-phosphate + H2O  (intracellular)
   Genes: YPO_RS02580